Aromatic Compound degradation in an organism or community that the file does not name
Subsystem of SRR9206389.asm1 (Gibbons-Lab/2021_microbiome_course_data), a genome-scale metabolic model of an organism or community that the file does not name. It holds 4 reactions and 4 genes.
The model file names no subsystems; reactions are grouped by the subsystem or pathway that their identifiers have in BiGG, VMH, KEGG or MetaCyc, so a group may be only a fragment of its pathway.

1. Benzoate CoA ligase, EC 6.2.1.25
   ATP + Benzoate + Coenzyme A + 4 H+ -> AMP + Benzoyl-CoA + Diphosphate  (cytosol)
   Genes: k141_66_105

2. Benzoylsuccinyl-CoA thiolase
   Coenzyme A + 4 H+ + O-Succinylbenzoyl-CoA <-> Benzoyl-CoA + Succinyl-CoA  (cytosol)

3. Benzylsuccinate synthase, EC 4.1.99.11
   Fumarate + Toluene <-> Benzylsuccinate  (cytosol)
   Genes: k141_27_49 and k141_27_50

4. 2-[hydroxy(phenyl)methyl]-succinyl-CoA dehydrogenase
   (Hydroxymethylphenyl)succinyl-CoA + Nicotinamide adenine dinucleotide <-> H+ + Nicotinamide adenine dinucleotide - reduced + O-Succinylbenzoyl-CoA  (cytosol)
   Genes: k141_58_177

Genes: k141_66_105, k141_27_49, k141_27_50, k141_58_177